BiGGr 562_29033: Pentose phosphate pathway
Organism: Escherichia coli (genome 562.29033)
12 reactions and 14 genes.
The model file names no subsystems; reactions are grouped by the subsystem or pathway that their identifiers have in BiGG, VMH, KEGG or MetaCyc, so a group may be only a fragment of its pathway.

1. glucose 6-phosphate dehydrogenase (G6PDH2r), EC 1.1.1.363, 1.1.1.49
   D-glucopyranose 6-phosphate(2-) + NADP(3-) <-> 6-O-phosphonato-D-glucono-1,5-lactone(2-) + hydron + NADPH(4-)  (cytosol)
   Genes: IHPHHPKO_02678

2. 6-phosphogluconolactonase (PGL), EC 3.1.1.31
   6-O-phosphonato-D-glucono-1,5-lactone(2-) + H2O -> 6-phosphonatooxy-D-gluconate + hydron  (cytosol)
   Genes: IHPHHPKO_01538

3. 6-phosphogluconate dehydratase (EDD), EC 4.2.1.12
   6-phosphonatooxy-D-gluconate -> 2-dehydro-3-deoxy-6-phosphonato-D-gluconate(3-) + H2O  (cytosol)
   Genes: IHPHHPKO_02677

4. 2-dehydro-3-deoxy-phosphogluconate aldolase (EDA), EC 4.1.2.14, 4.1.2.55
   2-dehydro-3-deoxy-6-phosphonato-D-gluconate(3-) -> glyceraldehyde 3-phosphate(2-) + pyruvate  (cytosol)
   Genes: IHPHHPKO_02676

5. transaldolase (TALA), EC 2.2.1.2
   glyceraldehyde 3-phosphate(2-) + sedoheptulose 7-phosphate(2-) <-> D-erythrose 4-phosphate(2-) + beta-D-fructofuranose 6-phosphate(2-)  (cytosol)
   Genes: IHPHHPKO_00769 or IHPHHPKO_03326

6. Sedoheptulose 1,7-bisphosphate D-glyceraldehyde-3-phosphate-lyase (FBA3), EC 4.1.2, 4.1.2.13
   sedoheptulose 1,7-bisphosphate(4-) <-> glycerone phosphate(2-) + D-erythrose 4-phosphate(2-)  (cytosol)
   Genes: IHPHHPKO_03847

7. transketolase (TKT2), EC 2.2.1.1
   D-erythrose 4-phosphate(2-) + D-xylulose 5-phosphate(2-) <-> beta-D-fructofuranose 6-phosphate(2-) + glyceraldehyde 3-phosphate(2-)  (cytosol)
   Genes: IHPHHPKO_03856 or IHPHHPKO_03327

8. transketolase (TKT1), EC 2.2.1.1
   D-ribofuranose 5-phosphate(2-) + D-xylulose 5-phosphate(2-) <-> glyceraldehyde 3-phosphate(2-) + sedoheptulose 7-phosphate(2-)  (cytosol)
   Genes: IHPHHPKO_03856 or IHPHHPKO_03327

9. phosphofructokinase (s7p) (PFK_3), EC 2.7.1, 2.7.1.11
   ATP(4-) + sedoheptulose 7-phosphate(2-) -> ADP(3-) + hydron + sedoheptulose 1,7-bisphosphate(4-)  (cytosol)
   Genes: IHPHHPKO_00173

10. phosphogluconate dehydrogenase (GND), EC 1.1.1.351, 1.1.1.44
   6-phosphonatooxy-D-gluconate + NADP(3-) -> CO2 + NADPH(4-) + D-ribulose 5-phosphate(2-)  (cytosol)
   Genes: IHPHHPKO_02917

11. ribulose 5-phosphate 3-epimerase (RPE), EC 5.1.3.1
   D-ribulose 5-phosphate(2-) <-> D-xylulose 5-phosphate(2-)  (cytosol)
   Genes: IHPHHPKO_04283

12. ribose-5-phosphate isomerase (RPI), EC 5.3.1.6
   D-ribofuranose 5-phosphate(2-) <-> D-ribulose 5-phosphate(2-)  (cytosol)
   Genes: IHPHHPKO_03836 or IHPHHPKO_00355

Genes: IHPHHPKO_00173, IHPHHPKO_02676, IHPHHPKO_01538, IHPHHPKO_04283, IHPHHPKO_00769, IHPHHPKO_03326, IHPHHPKO_03856, IHPHHPKO_03327, IHPHHPKO_02677, IHPHHPKO_02917, IHPHHPKO_02678, IHPHHPKO_03847, IHPHHPKO_03836, IHPHHPKO_00355